SRR9275469.asm1 (Gibbons-Lab/2021_microbiome_course_data): Citric Acid Cycle
Organism: an organism or community that the file does not name
14 reactions and 14 genes.
The model file names no subsystems; reactions are grouped by the subsystem or pathway that their identifiers have in BiGG, VMH, KEGG or MetaCyc, so a group may be only a fragment of its pathway.

1. FRD, EC 1.3.5.1
   Flavin adenine dinucleotide reduced + Fumarate -> Flavin adenine dinucleotide oxidized + Succinate  (cytosol)
   Genes: k141_88_2

2. Succinyl-CoA synthetase (ADP-forming), EC 6.2.1.5
   ATP + Coenzyme A + Succinate <-> ADP + Phosphate + Succinyl-CoA  (cytosol)
   Genes: k141_70_24

3. Fumarate reductase
   Fumarate + Menaquinol 8 -> Menaquinone 8 + Succinate  (cytosol)
   Genes: k141_88_2

4. Fumarate reductase, EC 1.3.99.1
   2-Demethylmenaquinol 8 + Fumarate -> 2-Demethylmenaquinone 8 + Succinate  (cytosol)
   Genes: k141_88_2

5. Fumarase, EC 4.2.1.2
   Fumarate + H2O <-> L-Malate  (cytosol)
   Genes: k141_142_18

6. Malate dehydrogenase, EC 1.1.1.299, 1.1.1.37
   L-Malate + Nicotinamide adenine dinucleotide <-> H+ + Nicotinamide adenine dinucleotide - reduced + Oxaloacetate  (cytosol)
   Genes: k141_114_10

7. Citrate synthase, EC 2.3.3.1, 2.3.3.16, 2.3.3.3
   Acetyl-CoA + H2O + Oxaloacetate -> Citrate + Coenzyme A + H+  (cytosol)
   Genes: k141_143_160

8. Aconitate hydratase, EC 4.2.1.3
   Citrate <-> Isocitrate  (cytosol)
   Genes: k141_143_162 or (k141_32_85 and k141_32_86)

9. Aconitase (half-reaction B, Isocitrate hydro-lyase), EC 4.2.1.3
   Cis-Aconitate + H2O <-> Isocitrate  (cytosol)
   Genes: k141_143_162

10. Isocitrate dehydrogenase (NADP), EC 1.1.1.42
   Isocitrate + Nicotinamide adenine dinucleotide phosphate <-> 2-Oxoglutarate + CO2 + Nicotinamide adenine dinucleotide phosphate - reduced  (cytosol)
   Genes: k141_143_161

11. 2-Oxogluterate dehydrogenase, EC 1.2.1.52, 1.2.4.2, 1.8.1.4, 2.3.1.61
   2-Oxoglutarate + Coenzyme A + Nicotinamide adenine dinucleotide -> CO2 + Nicotinamide adenine dinucleotide - reduced + Succinyl-CoA  (cytosol)
   Genes: k141_130_13 or k141_70_32

12. MNXR84838
   2-Oxoglutarate + Coenzyme A + 2 Oxidized ferredoxin -> CO2 + 2 Reduced ferredoxin + H+ + Succinyl-CoA  (cytosol)
   Genes: k141_38_41 and k141_38_42

13. Aconitase (half-reaction A, Citrate hydro-lyase), EC 4.2.1.3
   Citrate <-> Cis-Aconitate + H2O  (cytosol)
   Genes: k141_143_162

14. Succinate dehydrogenase, EC 1.3.5.1
   Flavin adenine dinucleotide reduced + Fumarate -> Flavin adenine dinucleotide oxidized + Succinate  (cytosol)
   Genes: k141_151_66 or k141_88_2

Genes: k141_143_162, k141_32_85, k141_32_86, k141_130_13, k141_70_32, k141_143_160, k141_88_2, k141_142_18, k141_143_161, k141_38_41, k141_38_42, k141_114_10, k141_151_66, k141_70_24